Pathway: Carbon metabolism - Stutzerimonas degradans
KEGG pathway sdeg01200
Organism: Stutzerimonas degradans (Prokaryotes > Bacteria > other Gammaproteobacteria > Stutzerimonas)
Projected from a reference pathway through KEGG orthologs, so not all of it need apply to this organism.
Class: Pathway map

Carbon metabolism is the most basic aspect of life. This map presents an overall view of central carbon metabolism, where the number of carbons is shown for each compound denoted by a circle, excluding a cofactor (CoA, CoM, THF, or THMPT) that is replaced by an asterisk. The map contains carbon utilization pathways of glycolysis (map00010), pentose phosphate pathway (map00030), and citrate cycle (map00020), and six known carbon fixation pathways (map00710 and map00720) as well as some pathways of methane metabolism (map00680). The six carbon fixation pathways are: (1) reductive pentose phosphate cycle (Calvin cycle) in plants and cyanobacteria that perform oxygenic photosynthesis, (2) reductive citrate cycle in photosynthetic green sulfur bacteria and some chemolithoautotrophs, (3) 3-hydroxypropionate bi-cycle in photosynthetic green nonsulfur bacteria, two variants of 4-hydroxybutyrate pathways in Crenarchaeota called (4) hydroxypropionate-hydroxybutyrate cycle and (5) dicarboxylate-hydroxybutyrate cycle, and (6) reductive acetyl-CoA pathway in methanogenic bacteria.

Glycolysis (Embden-Meyerhof pathway), glucose => pyruvate (module M00001, complete in this genome):
(1) alpha-D-Glucose => alpha-D-Glucose 6-phosphate. ATP + alpha-D-Glucose <=> ADP + alpha-D-Glucose 6-phosphate (R01786, EC 2.7.1.2). Catalysed by glucokinase: GOM96_04160, GOM96_07295.
(2) alpha-D-Glucose 6-phosphate <=> D-Fructose 6-phosphate (R13199, EC 5.3.1.9). Catalysed by glucose-6-phosphate isomerase: GOM96_06985.
(3) D-Fructose 6-phosphate => D-Fructose 1,6-bisphosphate. ATP + D-Fructose 6-phosphate <=> ADP + D-Fructose 1,6-bisphosphate (R00756, EC 2.7.1.11). Catalysed by 6-phosphofructokinase 2: GOM96_03270.
(4) D-Fructose 1,6-bisphosphate <=> Glycerone phosphate + D-Glyceraldehyde 3-phosphate (R01068, EC 4.1.2.13). Catalysed by fructose-bisphosphate aldolase, class II: fba (GOM96_12125).
(5) Glycerone phosphate <=> D-Glyceraldehyde 3-phosphate. D-Glyceraldehyde 3-phosphate <=> Glycerone phosphate (R01015, EC 5.3.1.1). Catalysed by triosephosphate isomerase (TIM): GOM96_07060.
(6) D-Glyceraldehyde 3-phosphate <=> 3-Phospho-D-glyceroyl phosphate. D-Glyceraldehyde 3-phosphate + Orthophosphate + NAD+ <=> 3-Phospho-D-glyceroyl phosphate + NADH + H+ (R01061, EC 1.2.1.12). Catalysed by glyceraldehyde 3-phosphate dehydrogenase (phosphorylating): GOM96_05255, gap (GOM96_12410).
(7) 3-Phospho-D-glyceroyl phosphate <=> 3-Phospho-D-glycerate. ATP + 3-Phospho-D-glycerate <=> ADP + 3-Phospho-D-glyceroyl phosphate (R01512, EC 2.7.2.3). Catalysed by phosphoglycerate kinase: pgk (GOM96_12110).
(8) 3-Phospho-D-glycerate <=> 2-Phospho-D-glycerate. 2-Phospho-D-glycerate <=> 3-Phospho-D-glycerate (R01518, EC 5.4.2.12). Catalysed by 2,3-bisphosphoglycerate-independent phosphoglycerate mutase: GOM96_09510.
(9) 2-Phospho-D-glycerate <=> Phosphoenolpyruvate. 2-Phospho-D-glycerate <=> Phosphoenolpyruvate + H2O (R00658, EC 4.2.1.11). Catalysed by enolase 1/2/3: GOM96_17770.
(10) Phosphoenolpyruvate => Pyruvate. ATP + Pyruvate <=> ADP + Phosphoenolpyruvate (R00200, EC 2.7.1.40). Catalysed by pyruvate kinase: pyk (GOM96_06245), pyk (GOM96_15090).

Citrate cycle (TCA cycle, Krebs cycle) (module M00009, complete in this genome):
(1) Acetyl-CoA + Oxaloacetate <=> Citrate. Citrate + CoA <=> Acetyl-CoA + H2O + Oxaloacetate (R00351, EC 2.3.3.1, 2.3.3.5). Catalysed by citrate synthase: gltA (GOM96_00505); 2-methylcitrate synthase: prpC (GOM96_03505).
(2) Citrate => Isocitrate. Citrate <=> cis-Aconitate + H2O (R01325, EC 4.2.1.3). Catalysed by aconitate hydratase: acnA (GOM96_02075); aconitate hydratase 2 / 2-methylisocitrate dehydratase: acnB (GOM96_03450). Then: Isocitrate <=> cis-Aconitate + H2O (R01900, EC 4.2.1.3). Catalysed by aconitate hydratase: acnA; aconitate hydratase 2 / 2-methylisocitrate dehydratase: acnB. Alternatively: Citrate <=> Isocitrate (R01324, EC 4.2.1.3). Catalysed by aconitate hydratase: acnA; aconitate hydratase 2 / 2-methylisocitrate dehydratase: acnB.
(3) Isocitrate => 2-Oxoglutarate. Isocitrate + NADP+ <=> Oxalosuccinate + NADPH + H+ (R01899, EC 1.1.1.42). Catalysed by isocitrate dehydrogenase: GOM96_18030, GOM96_18035. Then: Oxalosuccinate <=> 2-Oxoglutarate + CO2 (R00268, EC 1.1.1.42). Catalysed by isocitrate dehydrogenase: GOM96_18030, GOM96_18035. Alternatively: Isocitrate + NADP+ <=> 2-Oxoglutarate + CO2 + NADPH + H+ (R00267, EC 1.1.1.42). Catalysed by isocitrate dehydrogenase: GOM96_18030, GOM96_18035.
(4) 2-Oxoglutarate + Enzyme N6-(lipoyl)lysine => [Dihydrolipoyllysine-residue succinyltransferase] S-succinyldihydrolipoyllysine. 2-Oxoglutarate + Thiamin diphosphate <=> 3-Carboxy-1-hydroxypropyl-ThPP + CO2 (R00621, EC 1.2.4.2). Catalysed by 2-oxoglutarate dehydrogenase E1 component: GOM96_00530. Then: 3-Carboxy-1-hydroxypropyl-ThPP + Enzyme N6-(lipoyl)lysine <=> [Dihydrolipoyllysine-residue succinyltransferase] S-succinyldihydrolipoyllysine + Thiamin diphosphate (R03316, EC 1.2.4.2). Catalysed by 2-oxoglutarate dehydrogenase E1 component: GOM96_00530. Alternatively: 2-Oxoglutarate + Enzyme N6-(lipoyl)lysine <=> [Dihydrolipoyllysine-residue succinyltransferase] S-succinyldihydrolipoyllysine + CO2 (R01700, EC 1.2.4.2). Catalysed by 2-oxoglutarate dehydrogenase E1 component: GOM96_00530.
(5) [Dihydrolipoyllysine-residue succinyltransferase] S-succinyldihydrolipoyllysine => Succinyl-CoA + Enzyme N6-(dihydrolipoyl)lysine. Succinyl-CoA + Enzyme N6-(dihydrolipoyl)lysine <=> CoA + [Dihydrolipoyllysine-residue succinyltransferase] S-succinyldihydrolipoyllysine (R02570, EC 2.3.1.61). Catalysed by 2-oxoglutarate dehydrogenase E2 component (dihydrolipoamide succinyltransferase): odhB (GOM96_00535).
(6) Enzyme N6-(dihydrolipoyl)lysine => Enzyme N6-(lipoyl)lysine. Enzyme N6-(dihydrolipoyl)lysine + NAD+ <=> Enzyme N6-(lipoyl)lysine + NADH + H+ (R07618, EC 1.8.1.4). Catalysed by dihydrolipoyl dehydrogenase: lpdA (GOM96_00540).
(7) Succinyl-CoA <=> Succinate. ATP + Succinate + CoA <=> ADP + Orthophosphate + Succinyl-CoA (R00405, EC 6.2.1.5). Catalysed by succinyl-CoA synthetase alpha subunit: sucD (GOM96_00550); succinyl-CoA synthetase beta subunit: sucC (GOM96_00545). Alternatively: Succinyl-CoA + Acetate <=> Acetyl-CoA + Succinate (R10343, EC 2.8.3.18). Catalysed by succinyl-CoA:acetate CoA-transferase: GOM96_07995.
(8) Succinate <=> Fumarate. Quinone + Succinate <=> Hydroquinone + Fumarate (R02164, EC 1.3.5.1). Catalysed by succinate dehydrogenase flavoprotein subunit: GOM96_00520; succinate dehydrogenase iron-sulfur subunit: sdhB (GOM96_00525), sdhB (GOM96_09110); succinate dehydrogenase cytochrome b subunit: sdhC (GOM96_00510); succinate dehydrogenase membrane anchor subunit: sdhD (GOM96_00515).
(9) Fumarate <=> (S)-Malate. (S)-Malate <=> Fumarate + H2O (R01082, EC 4.2.1.2). Catalysed by fumarate hydratase, class I: GOM96_15075; fumarate hydratase, class II: GOM96_03955.
(10) (S)-Malate => Oxaloacetate. (S)-Malate + Quinone <=> Oxaloacetate + Hydroquinone (R00361, EC 1.1.5.4). Catalysed by malate dehydrogenase (quinone): mqo (GOM96_14870).

Methylcitrate cycle (module M00982, complete in this genome):
(1) Oxaloacetate + Propanoyl-CoA <=> 2-Methylcitrate. 2-Methylcitrate + CoA <=> Propanoyl-CoA + Oxaloacetate + H2O (R00931, EC 2.3.3.5). Catalysed by 2-methylcitrate synthase: prpC.
(2) 2-Methylcitrate => 2-Methyl-trans-aconitate. 2-Methylcitrate <=> 2-Methyl-trans-aconitate + H2O (R11263, EC 4.2.1.117). Catalysed by 2-methylcitrate dehydratase (2-methyl-trans-aconitate forming): acnD (GOM96_03500).
(3) 2-Methyl-trans-aconitate <=> (Z)-But-2-ene-1,2,3-tricarboxylate (R11264, EC 5.3.3.-). Catalysed by 2-methylaconitate isomerase: prpF (GOM96_03495).
(4) (Z)-But-2-ene-1,2,3-tricarboxylate <=> (2S,3R)-3-Hydroxybutane-1,2,3-tricarboxylate. (2S,3R)-3-Hydroxybutane-1,2,3-tricarboxylate <=> (Z)-But-2-ene-1,2,3-tricarboxylate + H2O (R04425, EC 4.2.1.99). Catalysed by aconitate hydratase 2 / 2-methylisocitrate dehydratase: acnB; aconitate hydratase A / 2-methylisocitrate dehydratase: acnA.
(5) (2S,3R)-3-Hydroxybutane-1,2,3-tricarboxylate <=> Succinate. (2S,3R)-3-Hydroxybutane-1,2,3-tricarboxylate <=> Pyruvate + Succinate (R00409, EC 4.1.3.30). Catalysed by isocitrate/methylisocitrate lyase: GOM96_17985; methylisocitrate lyase: prpB (GOM96_03510).
(6) Succinate <=> Fumarate. Reaction R02164 (GOM96_00520, sdhB, sdhC, sdhD), as in step 8 of module M00009.
(7) Fumarate <=> (S)-Malate. Reaction R01082 (GOM96_15075, GOM96_03955), as in step 9 of module M00009.
(8) (S)-Malate => Oxaloacetate. Reaction R00361 (mqo), as in step 10 of module M00009.

Pentose phosphate pathway, non-oxidative phase, fructose-6P => ribose-5P (module M00007, complete in this genome):
(1) D-Fructose 6-phosphate + D-Glyceraldehyde 3-phosphate <=> D-Erythrose 4-phosphate + D-Xylulose 5-phosphate (R01067, EC 2.2.1.1). Catalysed by transketolase: tkt (GOM96_12100).
(2) D-Erythrose 4-phosphate + D-Fructose 6-phosphate <=> Sedoheptulose 7-phosphate + D-Glyceraldehyde 3-phosphate. Sedoheptulose 7-phosphate + D-Glyceraldehyde 3-phosphate <=> D-Erythrose 4-phosphate + D-Fructose 6-phosphate (R08575, EC 2.2.1.2). Catalysed by transaldolase: tal (GOM96_16625).
(3) Sedoheptulose 7-phosphate + D-Glyceraldehyde 3-phosphate <=> D-Ribose 5-phosphate + D-Xylulose 5-phosphate (R01641, EC 2.2.1.1). Catalysed by transketolase: tkt.
(4) D-Xylulose 5-phosphate <=> D-Ribulose 5-phosphate. D-Ribulose 5-phosphate <=> D-Xylulose 5-phosphate (R01529, EC 5.1.3.1). Catalysed by ribulose-phosphate 3-epimerase: GOM96_12950.
(5) D-Ribulose 5-phosphate <=> D-Ribose 5-phosphate. D-Ribose 5-phosphate <=> D-Ribulose 5-phosphate (R01056, EC 5.3.1.6). Catalysed by ribose 5-phosphate isomerase A: rpiA (GOM96_12235).

Entner-Doudoroff pathway, glucose-6P => glyceraldehyde-3P + pyruvate (module M00008, complete in this genome):
(1) beta-D-Glucose 6-phosphate => D-Glucono-1,5-lactone 6-phosphate. beta-D-Glucose 6-phosphate + NADP+ <=> D-Glucono-1,5-lactone 6-phosphate + NADPH + H+ (R02736, EC 1.1.1.363, 1.1.1.49). Catalysed by glucose-6-phosphate 1-dehydrogenase: zwf (GOM96_04115), zwf (GOM96_07285), GOM96_11440.
(2) D-Glucono-1,5-lactone 6-phosphate => 6-Phospho-D-gluconate. D-Glucono-1,5-lactone 6-phosphate + H2O <=> 6-Phospho-D-gluconate (R02035, EC 3.1.1.31). Catalysed by 6-phosphogluconolactonase: pgl (GOM96_04110), pgl (GOM96_07280).
(3) 6-Phospho-D-gluconate => 2-Dehydro-3-deoxy-6-phospho-D-gluconate. 6-Phospho-D-gluconate <=> 2-Dehydro-3-deoxy-6-phospho-D-gluconate + H2O (R02036, EC 4.2.1.12). Catalysed by phosphogluconate dehydratase: GOM96_04165, GOM96_07300.
(4) 2-Dehydro-3-deoxy-6-phospho-D-gluconate <=> D-Glyceraldehyde 3-phosphate + Pyruvate (R05605, EC 4.1.2.14). Catalysed by 2-dehydro-3-deoxyphosphogluconate aldolase / (4S)-4-hydroxy-2-oxoglutarate aldolase: eda (GOM96_04105), eda (GOM96_07275).

Glycine cleavage system (module M00621, complete in this genome):
(1) Glycine + Lipoylprotein <=> [Protein]-S8-aminomethyldihydrolipoyllysine + CO2 (R03425, EC 1.4.4.2). Catalysed by glycine cleavage system P protein (glycine dehydrogenase): gcvP (GOM96_00110).
(2) [Protein]-S8-aminomethyldihydrolipoyllysine + Tetrahydrofolate <=> Dihydrolipoylprotein + 5,10-Methylenetetrahydrofolate + Ammonia (R04125, EC 2.1.2.10). Catalysed by glycine cleavage system T protein (aminomethyltransferase): gcvT (GOM96_00090), gcvT (GOM96_09425).
(3) Dihydrolipoylprotein => Lipoylprotein. Dihydrolipoylprotein + NAD+ <=> Lipoylprotein + NADH + H+ (R03815, EC 1.8.1.4). Catalysed by dihydrolipoyl dehydrogenase: lpdA.
(4) From the substrate of step 2: Glycine + Tetrahydrofolate => Ammonia + 5,10-Methylenetetrahydrofolate. Glycine + Tetrahydrofolate + NAD+ <=> 5,10-Methylenetetrahydrofolate + Ammonia + CO2 + NADH + H+ (R01221, EC 1.4.1.27). Catalysed by glycine cleavage system P protein (glycine dehydrogenase): gcvP; dihydrolipoyl dehydrogenase: lpdA; glycine cleavage system T protein (aminomethyltransferase): gcvT; glycine cleavage system H protein: gcvH (GOM96_00115), gcvH (GOM96_09420), GOM96_11230.

Serine biosynthesis, glycerate-3P => serine (module M00020, complete in this genome):
(1) 3-Phospho-D-glycerate => 3-Phosphonooxypyruvate. 3-Phospho-D-glycerate + NAD+ <=> 3-Phosphonooxypyruvate + NADH + H+ (R01513, EC 1.1.1.95). Catalysed by D-3-phosphoglycerate dehydrogenase / 2-oxoglutarate reductase: serA (GOM96_12205).
(2) 3-Phosphonooxypyruvate => O-Phospho-L-serine. O-Phospho-L-serine + 2-Oxoglutarate <=> 3-Phosphonooxypyruvate + L-Glutamate (R04173, EC 2.6.1.52). Catalysed by phosphoserine aminotransferase: serC (GOM96_00905), serC (GOM96_01990).
(3) O-Phospho-L-serine => L-Serine. O-Phospho-L-serine + H2O <=> L-Serine + Orthophosphate (R00582, EC 3.1.3.3). Catalysed by phosphoserine phosphatase: serB (GOM96_08245); phosphoserine / homoserine phosphotransferase: thrH (GOM96_03540).

Cysteine biosynthesis, serine => cysteine (module M00021, complete in this genome):
(1) L-Serine => O-Acetyl-L-serine. L-Serine + Acetyl-CoA <=> O-Acetyl-L-serine + CoA (R00586, EC 2.3.1.30). Catalysed by serine O-acetyltransferase: cysE (GOM96_16435).
(2) O-Acetyl-L-serine + Hydrogen sulfide => L-Cysteine. O-Acetyl-L-serine + Hydrogen sulfide <=> L-Cysteine + Acetate (R00897, EC 2.5.1.47). Catalysed by cysteine synthase: cysK (GOM96_16880).

Phosphate acetyltransferase-acetate kinase pathway, acetyl-CoA => acetate (module M00579, complete in this genome):
(1) Acetyl-CoA <=> Acetyl phosphate. Acetyl-CoA + Orthophosphate <=> CoA + Acetyl phosphate (R00230, EC 2.3.1.8). Catalysed by phosphate acetyltransferase: GOM96_14970.
(2) Acetyl phosphate <=> Acetate. ATP + Acetate <=> ADP + Acetyl phosphate (R00315, EC 2.7.2.1). Catalysed by acetate kinase: GOM96_14975.

Reductive pentose phosphate cycle (Calvin cycle) (module M00165, partly present):
(1) CO2 + D-Ribulose 1,5-bisphosphate => 3-Phospho-D-glycerate. Reaction R00024. No gene is listed for this step.
(2) 3-Phospho-D-glycerate <=> 3-Phospho-D-glyceroyl phosphate. Reaction R01512 (pgk), as in step 7 of module M00001.
(3) 3-Phospho-D-glyceroyl phosphate <=> D-Glyceraldehyde 3-phosphate. Reaction R01061 (GOM96_05255, gap), as in step 6 of module M00001.
(4) D-Glyceraldehyde 3-phosphate <=> Glycerone phosphate. Reaction R01015 (GOM96_07060), as in step 5 of module M00001.
(5) D-Glyceraldehyde 3-phosphate + Glycerone phosphate <=> D-Fructose 1,6-bisphosphate. Reaction R01068 (fba), as in step 4 of module M00001.
(6) D-Fructose 1,6-bisphosphate => D-Fructose 6-phosphate. D-Fructose 1,6-bisphosphate + H2O <=> D-Fructose 6-phosphate + Orthophosphate (R00762, EC 3.1.3.11). Catalysed by fructose-1,6-bisphosphatase I: GOM96_09040.
(7) D-Fructose 6-phosphate + D-Glyceraldehyde 3-phosphate <=> D-Erythrose 4-phosphate + D-Xylulose 5-phosphate. Reaction R01067 (tkt), as in step 1 of module M00007.
(8) D-Erythrose 4-phosphate + Glycerone phosphate => Sedoheptulose 1,7-bisphosphate. Sedoheptulose 1,7-bisphosphate <=> Glycerone phosphate + D-Erythrose 4-phosphate (R01829, EC 4.1.2.13). Catalysed by fructose-bisphosphate aldolase, class II: fba.
(9) From the product of step 7: D-Erythrose 4-phosphate + D-Fructose 6-phosphate <=> Sedoheptulose 7-phosphate + D-Glyceraldehyde 3-phosphate. Reaction R08575 (tal), as in step 2 of module M00007.
(10) From the product of step 8: Sedoheptulose 1,7-bisphosphate => Sedoheptulose 7-phosphate. Reaction R01845. No gene is listed for this step.
(11) Sedoheptulose 7-phosphate + D-Glyceraldehyde 3-phosphate <=> D-Ribose 5-phosphate + D-Xylulose 5-phosphate. Reaction R01641 (tkt), as in step 3 of module M00007.
(12) D-Ribose 5-phosphate <=> D-Ribulose 5-phosphate. Reaction R01056 (rpiA), as in step 5 of module M00007.
(13) From the product of step 11: D-Xylulose 5-phosphate <=> D-Ribulose 5-phosphate. Reaction R01529 (GOM96_12950), as in step 4 of module M00007.
(14) D-Ribulose 5-phosphate => D-Ribulose 1,5-bisphosphate. Reaction R01523. No gene is listed for this step.

Formaldehyde assimilation, serine pathway (module M00346, partly present):
(1) Glycine => L-Serine. 5,10-Methylenetetrahydrofolate + Glycine + H2O <=> Tetrahydrofolate + L-Serine (R00945, EC 2.1.2.1). Catalysed by glycine hydroxymethyltransferase: GOM96_00100, GOM96_13755.
(2) L-Serine => Hydroxypyruvate. Reaction R00588. No gene is listed for this step.
(3) Hydroxypyruvate => D-Glycerate. D-Glycerate + NAD+ <=> Hydroxypyruvate + NADH + H+ (R01388, EC 1.1.1.29). Catalysed by glycerate dehydrogenase: GOM96_14930.
(4) D-Glycerate => 2-Phospho-D-glycerate. D-Glycerate + ATP <=> 2-Phospho-D-glycerate + ADP (R08572, EC 2.7.1.165). Catalysed by glycerate 2-kinase: GOM96_06240.
(5) 2-Phospho-D-glycerate <=> Phosphoenolpyruvate. Reaction R00658 (GOM96_17770), as in step 9 of module M00001.
(6) Phosphoenolpyruvate => Oxaloacetate. Orthophosphate + Oxaloacetate <=> H2O + Phosphoenolpyruvate + CO2 (R00345, EC 4.1.1.31). Catalysed by phosphoenolpyruvate carboxylase: GOM96_04400.
(7) Oxaloacetate <=> (S)-Malate. Reaction R00342. No gene is listed for this step.
(8) (S)-Malate => L-Malyl-CoA. Reaction R01256. No gene is listed for this step.
(9) L-Malyl-CoA <=> Glyoxylate. Reaction R00473. No gene is listed for this step.
(10) Glyoxylate => Glycine. Reaction R00588. No gene is listed for this step.

Glyoxylate cycle (module M00012, partly present):
(1) Acetyl-CoA + Oxaloacetate <=> Citrate. Reaction R00351 (gltA, prpC), as in step 1 of module M00009.
(2) Citrate => cis-Aconitate. Reaction R01325 (acnA, acnB), as in step 2 of module M00009.
(3) cis-Aconitate => Isocitrate. Reaction R01900 (acnA, acnB), as in step 2 of module M00009.
(4) Isocitrate => Glyoxylate. Isocitrate <=> Succinate + Glyoxylate (R00479, EC 4.1.3.1). Catalysed by isocitrate/methylisocitrate lyase: GOM96_17985.
(5) Acetyl-CoA + Glyoxylate <=> (S)-Malate. (S)-Malate + CoA <=> Acetyl-CoA + H2O + Glyoxylate (R00472, EC 2.3.3.9). Catalysed by malate synthase: GOM96_08400, GOM96_08795.
(6) (S)-Malate <=> Oxaloacetate. Reaction R00342. No gene is listed for this step.

Further reactions:
Acetyl-CoA => Malonyl-CoA. ATP + Acetyl-CoA + HCO3- <=> ADP + Orthophosphate + Malonyl-CoA (R00742, EC 6.4.1.2). Catalysed by acetyl-CoA carboxylase, biotin carboxylase subunit: accC (GOM96_06865); acetyl-CoA carboxylase carboxyl transferase subunit alpha: GOM96_17750; acetyl-CoA carboxylase carboxyl transferase subunit beta: GOM96_00350; acetyl-CoA carboxylase biotin carboxyl carrier protein: GOM96_06860.
3-Hydroxypropionyl-CoA => Propenoyl-CoA. 3-Hydroxypropionyl-CoA <=> Propenoyl-CoA + H2O (R03045, EC 4.2.1.17). Catalysed by 3-hydroxyacyl-CoA dehydrogenase / enoyl-CoA hydratase / 3-hydroxybutyryl-CoA epimerase / enoyl-CoA isomerase: fadB (GOM96_18190).
Crotonoyl-CoA <=> (S)-3-Hydroxybutanoyl-CoA. (S)-3-Hydroxybutanoyl-CoA <=> Crotonoyl-CoA + H2O (R03026, EC 4.2.1.17). Catalysed by 3-hydroxyacyl-CoA dehydrogenase / enoyl-CoA hydratase / 3-hydroxybutyryl-CoA epimerase / enoyl-CoA isomerase: fadB.
(S)-3-Hydroxybutanoyl-CoA <=> Acetoacetyl-CoA. (S)-3-Hydroxybutanoyl-CoA + NAD+ <=> Acetoacetyl-CoA + NADH + H+ (R01975, EC 1.1.1.35). Catalysed by 3-hydroxyacyl-CoA dehydrogenase / enoyl-CoA hydratase / 3-hydroxybutyryl-CoA epimerase / enoyl-CoA isomerase: fadB; 3-hydroxyacyl-CoA dehydrogenase: GOM96_09920.
Acetoacetyl-CoA <=> Acetyl-CoA. 2 Acetyl-CoA <=> CoA + Acetoacetyl-CoA (R00238, EC 2.3.1.9). Catalysed by acetyl-CoA C-acetyltransferase: GOM96_01445, GOM96_01465, GOM96_01785, GOM96_06630, GOM96_18160.
Pyruvate => Phosphoenolpyruvate. ATP + Pyruvate + H2O <=> AMP + Phosphoenolpyruvate + Orthophosphate (R00199, EC 2.7.9.2). Catalysed by pyruvate, water dikinase: ppsA (GOM96_03485).
(R)-3-Hydroxybutanoyl-CoA <=> Crotonoyl-CoA. (R)-3-Hydroxybutanoyl-CoA <=> Crotonoyl-CoA + H2O (R03027, EC 4.2.1.55). Catalysed by 3-hydroxybutyryl-CoA dehydratase: GOM96_15770.
Pyruvate => Oxaloacetate. ATP + Pyruvate + HCO3- <=> ADP + Orthophosphate + Oxaloacetate (R00344, EC 6.4.1.1). Catalysed by pyruvate carboxylase subunit A: GOM96_11460; pyruvate carboxylase subunit B: oadA (GOM96_11465).
Hydrogen peroxide => Oxygen. 2 Hydrogen peroxide <=> Oxygen + 2 H2O (R00009, EC 1.11.1.6). Catalysed by catalase: katE (GOM96_10645), GOM96_13305.
beta-D-Glucose 6-phosphate => D-Glucono-1,5-lactone 6-phosphate. beta-D-Glucose 6-phosphate + NAD+ <=> D-Glucono-1,5-lactone 6-phosphate + NADH + H+ (R10907, EC 1.1.1.363). Catalysed by glucose-6-phosphate 1-dehydrogenase: zwf, GOM96_11440.
Coenzyme M 7-mercaptoheptanoylthreonine-phosphate heterodisulfide => Coenzyme B + Coenzyme M. Coenzyme B + Coenzyme M + 2 Reduced ferredoxin + 2 CO2 + 2 H+ <=> Coenzyme M 7-mercaptoheptanoylthreonine-phosphate heterodisulfide + 2 Oxidized ferredoxin + 2 Formate (R11944, EC 1.8.98.6). Catalysed by formate dehydrogenase (coenzyme F420) alpha subunit: GOM96_08860.
Acetate => Acetyl-CoA. ATP + Acetate + CoA <=> AMP + Diphosphate + Acetyl-CoA (R00235, EC 6.2.1.1). Catalysed by acetyl-CoA synthetase: acs (GOM96_03820).
10-Formyltetrahydrofolate => 5,10-Methenyltetrahydrofolate. 5,10-Methenyltetrahydrofolate + H2O <=> 10-Formyltetrahydrofolate + H+ (R01655, EC 3.5.4.9). Catalysed by methylenetetrahydrofolate dehydrogenase (NADP+) / methenyltetrahydrofolate cyclohydrolase: folD (GOM96_03410).
5,10-Methenyltetrahydrofolate => 5,10-Methylenetetrahydrofolate. 5,10-Methylenetetrahydrofolate + NADP+ <=> 5,10-Methenyltetrahydrofolate + NADPH (R01220, EC 1.5.1.5). Catalysed by methylenetetrahydrofolate dehydrogenase (NADP+) / methenyltetrahydrofolate cyclohydrolase: folD.
5,10-Methylenetetrahydrofolate => 5-Methyltetrahydrofolate. 5-Methyltetrahydrofolate + NAD+ <=> 5,10-Methylenetetrahydrofolate + NADH + H+ (R07168, EC 1.5.1.54). Catalysed by methylenetetrahydrofolate reductase (NADH): metF (GOM96_12030).
Propanoyl-CoA => Propenoyl-CoA. Electron-transferring flavoprotein + Propanoyl-CoA <=> Reduced electron-transferring flavoprotein + Propenoyl-CoA (R04432, EC 1.3.8.1). Catalysed by butyryl-CoA dehydrogenase: GOM96_18165.
3-Oxopropanoate => Acetyl-CoA. 3-Oxopropanoate + CoA + NAD+ <=> Acetyl-CoA + CO2 + NADH + H+ (R00705, EC 1.2.1.18, 1.2.1.27). Catalysed by malonate-semialdehyde dehydrogenase (acetylating) / methylmalonate-semialdehyde dehydrogenase: mmsA (GOM96_00605).
3-Oxopropanoate => Acetyl-CoA. 3-Oxopropanoate + CoA + NADP+ <=> Acetyl-CoA + CO2 + NADPH + H+ (R00706, EC 1.2.1.18). Catalysed by malonate-semialdehyde dehydrogenase (acetylating) / methylmalonate-semialdehyde dehydrogenase: mmsA.
Oxaloacetate => Phosphoenolpyruvate. ATP + Oxaloacetate <=> ADP + Phosphoenolpyruvate + CO2 (R00341, EC 4.1.1.49). Catalysed by phosphoenolpyruvate carboxykinase (ATP): GOM96_09125.
(S)-Malate <=> Pyruvate + CO2. (S)-Malate + NADP+ <=> Pyruvate + CO2 + NADPH + H+ (R00216, EC 1.1.1.40). Catalysed by malate dehydrogenase (oxaloacetate-decarboxylating)(NADP+): GOM96_12685.
D-Ribose 5-phosphate <=> 5-Phospho-alpha-D-ribose 1-diphosphate. ATP + D-Ribose 5-phosphate <=> AMP + 5-Phospho-alpha-D-ribose 1-diphosphate (R01049, EC 2.7.6.1). Catalysed by ribose-phosphate pyrophosphokinase: prs (GOM96_06575), prs (GOM96_07355).
Pyruvate => Acetyl-CoA. Pyruvate + CoA + NAD+ <=> Acetyl-CoA + CO2 + NADH + H+ (R00209, EC 1.2.1.104). Catalysed by pyruvate dehydrogenase E1 component: aceE (GOM96_08635); dihydrolipoyl dehydrogenase: lpdA; pyruvate dehydrogenase E2 component (dihydrolipoyllysine-residue acetyltransferase): aceF (GOM96_08640).
Butanoyl-CoA => Crotonoyl-CoA. Butanoyl-CoA + FAD <=> FADH2 + Crotonoyl-CoA (R01175, EC 1.3.8.1). Catalysed by butyryl-CoA dehydrogenase: GOM96_18165.
D-Glyceraldehyde 3-phosphate => 3-Phospho-D-glycerate. D-Glyceraldehyde 3-phosphate + NADP+ + H2O <=> 3-Phospho-D-glycerate + NADPH + H+ (R01058, EC 1.2.1.9). Catalysed by glyceraldehyde-3-phosphate dehydrogenase (NADP+): GOM96_07270.
2-Oxoglutarate => Succinyl-CoA. 2-Oxoglutarate + CoA + NAD+ <=> Succinyl-CoA + CO2 + NADH + H+ (R08549, EC 1.2.1.105). Catalysed by 2-oxoglutarate dehydrogenase E1 component: GOM96_00530; dihydrolipoyl dehydrogenase: lpdA; 2-oxoglutarate dehydrogenase E2 component (dihydrolipoamide succinyltransferase): odhB.
alpha-D-Glucose 6-phosphate <=> beta-D-Fructose 6-phosphate (R02740, EC 5.3.1.9). Catalysed by glucose-6-phosphate isomerase: GOM96_06985.
L-Serine => Ammonia + Pyruvate. L-Serine <=> Pyruvate + Ammonia (R00220, EC 4.3.1.17, 4.3.1.19). Catalysed by L-serine dehydratase: GOM96_00095; threonine dehydratase: ilvA (GOM96_12240).
Formate => CO2. Formate + NAD+ <=> H+ + CO2 + NADH (R00519, EC 1.17.1.9). Catalysed by formate dehydrogenase major subunit: fdnG (GOM96_11345); formate dehydrogenase iron-sulfur subunit: fdxH (GOM96_11340); formate dehydrogenase subunit gamma: GOM96_11335.
Formate => CO2. Formate + Coenzyme F420 <=> CO2 + Reduced coenzyme F420 (R10797, EC 1.17.98.3). Catalysed by formate dehydrogenase (coenzyme F420) alpha subunit: GOM96_08860.
D-Gluconic acid => 6-Phospho-D-gluconate. ATP + D-Gluconic acid <=> ADP + 6-Phospho-D-gluconate (R01737, EC 2.7.1.12). Catalysed by gluconokinase: GOM96_01045.
Formaldehyde => Formate. S-Formylglutathione + H2O <=> Formate + Glutathione (R00527, EC 3.1.2.12). Catalysed by S-formylglutathione hydrolase: fghA (GOM96_17795).
Formaldehyde => Formate. S-(Hydroxymethyl)glutathione + NAD+ <=> S-Formylglutathione + NADH + H+ (R06983, EC 1.1.1.284). Catalysed by S-(hydroxymethyl)glutathione dehydrogenase / alcohol dehydrogenase: GOM96_17790.
Links beta-D-Glucose and D-Glucono-1,5-lactone. beta-D-Glucose + NAD+ <=> D-Glucono-1,5-lactone + NADH + H+ (R01520, EC 1.1.1.47). Catalysed by glucose 1-dehydrogenase: GOM96_08780.
Links beta-D-Glucose and D-Glucono-1,5-lactone. beta-D-Glucose + NADP+ <=> D-Glucono-1,5-lactone + NADPH + H+ (R01521, EC 1.1.1.47). Catalysed by glucose 1-dehydrogenase: GOM96_08780.

Modules complete in this genome:
Serine biosynthesis, glycerate-3P => serine (M00020)
Cysteine biosynthesis, serine => cysteine (M00021)
Citrate cycle, first carbon oxidation, oxaloacetate => 2-oxoglutarate (M00010)
Citrate cycle, second carbon oxidation, 2-oxoglutarate => oxaloacetate (M00011)
Glycolysis, core module involving three-carbon compounds (M00002)
PRPP biosynthesis, ribose-5P => PRPP (M00005)
Glycolysis (Embden-Meyerhof pathway), glucose => pyruvate (M00001)
Pentose phosphate pathway, non-oxidative phase, fructose-6P => ribose-5P (M00007)
Entner-Doudoroff pathway, glucose-6P => glyceraldehyde-3P + pyruvate (M00008)
Citrate cycle (TCA cycle, Krebs cycle) (M00009)
Glycine cleavage system (M00621)
Phosphate acetyltransferase-acetate kinase pathway, acetyl-CoA => acetate (M00579)
Pyruvate oxidation, pyruvate => acetyl-CoA (M00307)
Methylcitrate cycle (M00982)
